Pentose phosphate pathway in an organism or community that the file does not name
Subsystem of SRR9222101.asm1 (Gibbons-Lab/2021_microbiome_course_data), a genome-scale metabolic model of an organism or community that the file does not name. It holds 15 reactions and 22 genes.
The model file names no subsystems; reactions are grouped by the subsystem or pathway that their identifiers have in BiGG, VMH, KEGG or MetaCyc, so a group may be only a fragment of its pathway.

1. Glucose 6-phosphate dehydrogenase (G6PDH2r), EC 1.1.1.363, 1.1.1.49
   D-Glucose 6-phosphate + NADP+ <=> 6-phospho-D-glucono-1,5-lactone + H+ + NADPH  (cytosol)
   Genes: k141_77_35

2. 6-phosphogluconolactonase (PGL), EC 3.1.1.31
   6-phospho-D-glucono-1,5-lactone + H2O => 6-Phospho-D-gluconate + H+  (cytosol)
   Genes: k141_13_47 or k141_77_35

3. 6-phosphogluconate dehydratase (EDD), EC 4.2.1.12
   6-Phospho-D-gluconate => 2-Dehydro-3-deoxy-D-gluconate 6-phosphate + H2O  (cytosol)
   Genes: k141_77_410

4. 2-dehydro-3-deoxy-phosphogluconate aldolase (EDA), EC 4.1.2.14, 4.1.2.55
   2-Dehydro-3-deoxy-D-gluconate 6-phosphate => Glyceraldehyde 3-phosphate + Pyruvate  (cytosol)

5. Transaldolase (TALA), EC 2.2.1.2
   Glyceraldehyde 3-phosphate + Sedoheptulose 7-phosphate <=> D-Erythrose 4-phosphate + D-Fructose 6-phosphate  (cytosol)
   Genes: k141_81_4

6. Sedoheptulose 1,7-bisphosphate D-glyceraldehyde-3-phosphate-lyase (FBA3), EC 4.1.2.13
   Sedoheptulose 1,7-bisphosphate <=> Dihydroxyacetone phosphate + D-Erythrose 4-phosphate  (cytosol)
   Genes: k141_45_93 or k141_57_11 or k141_81_42 or k141_9_119

7. Transketolase (TKT2), EC 2.2.1.1
   D-Erythrose 4-phosphate + D-Xylulose 5-phosphate <=> D-Fructose 6-phosphate + Glyceraldehyde 3-phosphate  (cytosol)
   Genes: k141_18_10 or k141_18_11 or k141_35_23 or k141_35_24 or k141_40_42 or (k141_18_10 and k141_18_11) or (k141_18_10 and k141_35_23)

8. Transketolase (TKT1), EC 2.2.1.1
   Alpha-D-Ribose 5-phosphate + D-Xylulose 5-phosphate <=> Glyceraldehyde 3-phosphate + Sedoheptulose 7-phosphate  (cytosol)
   Genes: k141_18_10 or k141_18_11 or k141_35_23 or k141_35_24 or k141_40_42 or (k141_18_10 and k141_18_11) or (k141_18_10 and k141_35_23)

9. Phosphofructokinase (s7p) (PFK_3), EC 2.7.1.11
   ATP + Sedoheptulose 7-phosphate => ADP + H+ + Sedoheptulose 1,7-bisphosphate  (cytosol)
   Genes: k141_77_364

10. Phosphogluconate dehydrogenase (GND), EC 1.1.1.351, 1.1.1.44
   6-Phospho-D-gluconate + NADP+ => CO2 + NADPH + D-Ribulose 5-phosphate  (cytosol)
   Genes: k141_30_15 or k141_77_34

11. Ribulose 5-phosphate 3-epimerase (RPE), EC 5.1.3.1
   D-Ribulose 5-phosphate <=> D-Xylulose 5-phosphate  (cytosol)
   Genes: k141_21_75

12. Ribose-5-phosphate isomerase (RPI), EC 5.3.1.6
   Alpha-D-Ribose 5-phosphate <=> D-Ribulose 5-phosphate  (cytosol)
   Genes: k141_40_46 or k141_76_5 or k141_77_36

13. Glucose 6 phosphate isomerase (G6PI), EC 5.1.3.15, 5.3.1.9
   D-Glucose 6-phosphate <=> Beta D glucose 6 phosphate  (cytosol)
   Genes: k141_21_24

14. Beta-D-Glucose-6-phosphate NADP+ 1-oxoreductase (G6PBDH), EC 1.1.1.363, 1.1.1.49
   Beta D glucose 6 phosphate + NADP+ => 6-phospho-D-glucono-1,5-lactone + H+ + NADPH  (cytosol)
   Genes: k141_77_35

15. PPM2_2
   2-deoxy-alpha-D-ribose 1-phosphate => 2-Deoxy-D-ribose 5-phosphate + 2 H+  (cytosol)
   Genes: k141_77_115